One subsystem of PST_pao1_temp_biomass_v3 (gregmedlock/psy_recon), a genome-scale metabolic model of an organism or community that the file does not name: 5 reactions and 8 genes.
The model file names no subsystems; reactions are grouped by the subsystem or pathway that their identifiers have in BiGG, VMH, KEGG or MetaCyc, so a group may be only a fragment of its pathway.

1. acetyl-CoA:oxaloacetate C-acetyltransferase (thioester-hydrolysing), EC 2.3.3.1, 2.3.3.16, 2.3.3.3
   H2O + Acetyl-CoA + Oxaloacetate → CoA + H+ + Citrate  (cytosol)
   Genes: PSPTO_2194 and PSPTO_1444

2. citrate hydro-lyase (cis-aconitate-forming), EC 4.2.1.3, 4.2.1.4
   Citrate ⇌ H2O + cis-Aconitate  (cytosol)
   Genes: PSPTO_3752 or PSPTO_2016

3. isocitrate hydro-lyase (cis-aconitate-forming), EC 4.2.1.3
   Isocitrate ⇌ H2O + cis-Aconitate  (cytosol)

4. (S)-malate hydro-lyase (fumarate-forming), EC 4.2.1.2
   L-Malate ⇌ H2O + Fumarate  (cytosol)
   Genes: PSPTO_4339 or PSPTO_1731 or PSPTO_4461

5. Isocitrate:NADP+ oxidoreductase (decarboxylating), EC 1.1.1.42
   NADP + Isocitrate ⇌ NADPH + H+ + Oxalosuccinate  (cytosol)
   Genes: PSPTO_3356

Subsystem: Citrate cycle (TCA cycle)